Gut microbiome atlas model msp_0512: Peptidoglycan biosynthesis
Organism: [Firmicutes] bacterium CAG:321 (metagenomic species pangenome msp_0512)
13 reactions.
The model file names no subsystems; reactions are grouped by the subsystem or pathway that their identifiers have in BiGG, VMH, KEGG or MetaCyc, so a group may be only a fragment of its pathway.

1. UDP-N-acetylmuramoyl-L-alanyl-D-glutamyl-L-lysine:alanyl-D-alanine (rxn03140), EC 6.3.2.10
   ATP + Ala-Ala + UDP-N-acetylmuramoyl-L-alanyl-D-glutamyl-L-lysine → ADP + Phosphate + H+ + UDP-N-acetylmuramoyl-L-alanyl-D-glutamyl-L-lysyl-D-alanyl-D-alanine  (cytosol)

2. UDP-N-acetylmuramoyl-L-alanyl-D-glutamyl-L-lysine:alanyl-D-alanine (rxn03141), EC 6.3.2.10
   ATP + Ala-Ala + UDP-N-acetylmuramoyl-L-alanyl-gamma-D-glutamyl-L-lysine → ADP + Phosphate + H+ + UDPMurAc(oyl-L-Ala-D-gamma-Glu-L-Lys-D-Ala-D-Ala)  (cytosol)

3. UDPMurAc(oyl-L-Ala-D-gamma-Glu-L-Lys-D-Ala-D-Ala):undecaprenyl- (rxn03903), EC 2.7.8.13
   Undecaprenylphosphate + UDPMurAc(oyl-L-Ala-D-gamma-Glu-L-Lys-D-Ala-D-Ala) ⇌ UMP + MurAc(oyl-L-Ala-D-gamma-Glu-L-Lys-D-Ala-D-Ala)-diphospho- undecaprenol  (cytosol)

4. UDPMurAc(oyl-L-Ala-D-gamma-Glu-L-Lys-D-Ala-D-Ala):undecaprenyl- (rxn03904), EC 2.7.8.13
   Undecaprenylphosphate + UDP-N-acetylmuramoyl-L-alanyl-D-glutamyl-6-carboxy-L-lysyl-D-alanyl- D-alanine ⇌ UMP + Undecaprenyl-diphospho-N-acetylmuramoyl-L-alanyl-D-glutamyl-meso-2-6-diaminopimeloyl-D-alanyl-D-alanine  (cytosol)

5. UDP-N-acetylglucosamine-N-acetylmuramyl-(pentapeptide)pyrophosphoryl-undecaprenol N-acetylglucosamine transferase (rxn03408), EC 2.4.1.227
   UDP-N-acetylglucosamine + Undecaprenyl-diphospho-N-acetylmuramoyl-L-alanyl-D-glutamyl-meso-2-6-diaminopimeloyl-D-alanyl-D-alanine ⇌ UDP + Undecaprenyl-diphospho-N-acetylmuramoyl--N-acetylglucosamine-L-ala-D-glu-meso-2-6-diaminopimeloyl-D-ala-D-ala  (cytosol)

6. UDP-N-acetylglucosamine-N-acetylmuramyl-(pentapeptide)pyrophosphoryl-undecaprenol N-acetylglucosamine transferase (rxn03933), EC 2.4.1.227
   UDP-N-acetylglucosamine + MurAc(oyl-L-Ala-D-gamma-Glu-L-Lys-D-Ala-D-Ala)-diphospho- undecaprenol ⇌ UDP + Undecaprenyl-diphospho-N-acetylmuramoyl-(N-acetylglucosamine)-L-alanyl-gamma-D-glutamyl-L-lysyl-D-alanyl-D-alanine  (cytosol)

7. L-alanyl-tRNA:undecaprenyl-diphospho-N-acetylmuramoyl-(N-acetylglucosamine)-L-alanyl-gamma-D-glutamyl-L-lysyl-D-alanyl-D-alanine N6-alanyltransferase (rxn13996), EC 2.3.2.10
   Undecaprenyl-diphospho-N-acetylmuramoyl-(N-acetylglucosamine)-L-alanyl-gamma-D-glutamyl-L-lysyl-D-alanyl-D-alanine + L-Alanyl-tRNA ⇌ tRNA(Ala) + Undecaprenyl-diphospho-N-acetylmuramoyl-(N-acetylglucosamine)-L-alanyl-gamma-D-glutamyl-L-lysyl-(L-alanyl)-D-alanyl-D-alanine  (cytosol)

8. L-alanyl-tRNA:undecaprenyl-diphospho-N-acetylmuramoyl-(N-acetylglucosamine)-L-alanyl-gamma-D-glutamyl-L-lysyl-(L-alanyl)-D-alanyl-D-alanine alanyltransferase (rxn14219), EC 2.3.2.-
   L-Alanyl-tRNA + Undecaprenyl-diphospho-N-acetylmuramoyl-(N-acetylglucosamine)-L-alanyl-gamma-D-glutamyl-L-lysyl-(L-alanyl)-D-alanyl-D-alanine ⇌ tRNA(Ala) + Undecaprenyl-diphospho-N-acetylmuramoyl-(N-acetylglucosamine)-L-alanyl-gamma-D-glutamyl-L-lysyl-(L-alanyl-L-alanyl)-D-alanyl-D-alanine  (cytosol)

9. ATP:undecaprenol phosphotransferase (rxn03900), EC 2.7.1.66
   ATP + Undecaprenol → ADP + Undecaprenylphosphate  (cytosol)

10. Undecaprenyl-diphosphate phosphohydrolase (rxn03901), EC 3.6.1.27
   H2O + Bactoprenyl diphosphate → Phosphate + H+ + Undecaprenylphosphate  (cytosol)

11. glycyl-tRNA:undecaprenyl-diphospho-N-acetylmuramoyl-(N-acetylglucosamine)-L-alanyl-D-isoglutaminyl-L-lysyl-D-alanyl-D-alanine N6-glycyltransferase (rxn14297), EC 2.3.2.-
   Undecaprenyl-diphospho-N-acetylmuramoyl-(N-acetylglucosamine)-L-alanyl-D-isoglutaminyl-L-lysyl-D-alanyl-D-alanine + Glycyl-tRNA(Gly) ⇌ tRNA(Gly) + Und-PP-MurNAc-(GlcNAc)-L-Ala-D-isoglutaminyl-L-Lys-(Gly)-D-Ala-D-Ala  (cytosol)

12. glycyl-tRNA:undecaprenyl-diphospho-N-acetylmuramoyl-(N-acetylglucosamine)-L-alanyl-D-isoglutaminyl-L-lysyl-(glycyl)-D-alanyl-D-alanine glycyltransferase (rxn14147), EC 2.3.2.-
   2 Glycyl-tRNA(Gly) + Und-PP-MurNAc-(GlcNAc)-L-Ala-D-isoglutaminyl-L-Lys-(Gly)-D-Ala-D-Ala ⇌ 2 tRNA(Gly) + Und-PP-MurNAc-(GlcNAc)-L-Ala-D-isoglutaminyl-L-Lys-(Gly)3-D-Ala-D-Ala  (cytosol)

13. glycyl-tRNA:undecaprenyl-diphospho-N-acetylmuramoyl-(N-acetylglucosamine)-L-alanyl-D-isoglutaminyl-L-lysyl-(glycyl)3-D-alanyl-D-alanine glycyltransferase (rxn14198), EC 2.3.2.-
   2 Glycyl-tRNA(Gly) + Und-PP-MurNAc-(GlcNAc)-L-Ala-D-isoglutaminyl-L-Lys-(Gly)3-D-Ala-D-Ala ⇌ Undecaprenyl-diphospho-N-acetylmuramoyl-(N-acetylglucosamine)-L- alanyl-D-isoglutaminyl-L-lysyl-(glycyl)5-D-alanyl-D-alanine + 2 tRNA(Gly)  (cytosol)